AGORA2 Enterococcus faecalis B1441: Drug metabolism
Organism: Enterococcus faecalis B1441
6 reactions and 7 genes.

1. Alkaline Phosphatase (Fostamatinib) (ALKP_R788)
   O2 + R788 (Fostamatinib) → CO2 + H+ + phosphate + R406  (cytosol)
   Genes: 1157342.3.2810.peg

2. Chloramphenicol Microbiota nitroreduction (CAP_NR)
   Chloramphenicol + H+ + NADPH ⇌ H2O + NADP+ + Nitrosochloramphenicol  (cytosol)
   Genes: 1157342.3.389.peg

3. Clonazepam Microbiota nitroreduction (CZP_NR)
   Clonazepam + 3 H+ + 3 NADPH ⇌ 7-Aminoclonazepam + 2 H2O + 3 NADP+  (cytosol)
   Genes: 1157342.3.389.peg

4. Cytidine Deaminase (Gemcitabine) (DFDCYTDD)
   Gemcitabine + H2O + H+ → 2,2-Difluorodeoxyuridine + Ammonium  (cytosol)
   Genes: 1157342.3.173.peg

5. Cytosine Deaminase (5-Fluorocytosine) (FCSND)
   5-Fluorocytosine + H2O + H+ → 5-Fluorouracil + Ammonium  (cytosol)
   Genes: 1157342.3.1029.peg or 1157342.3.1030.peg or 1157342.3.365.peg or 1157342.3.377.peg

6. Nitrazepam Microbiota nitroreduction (NZP_NR)
   3 H+ + 3 NADPH + Nitrazepam, Benzalin, Neozepam ⇌ 7-Amino Nitrozepam + 2 H2O + 3 NADP+  (cytosol)
   Genes: 1157342.3.389.peg

Genes: 1157342.3.2810.peg, 1157342.3.389.peg, 1157342.3.173.peg, 1157342.3.1029.peg, 1157342.3.1030.peg, 1157342.3.365.peg, 1157342.3.377.peg